One subsystem of Lachnospiraceae_bacterium_JC7_SEED_model (LuisSoares/MMinte), a genome-scale metabolic model of Lachnospiraceae bacterium JC7: 7 reactions and 6 genes.
The model file names no subsystems; reactions are grouped by the subsystem or pathway that their identifiers have in BiGG, VMH, KEGG or MetaCyc, so a group may be only a fragment of its pathway.

reaction | equation | compartment | EC | gene rule | PMID
UDP N acetylmuramoyl L alanyl D glutamate L lysine gamma ligase ADP forming | ATP + L-Lysine + UDP-N-acetylmuramoyl-L-alanyl-D-glutamate ⇌ ADP + Phosphate + H+ + UDP-N-acetylmuramoyl-L-alanyl-D-glutamyl-L-lysine | cytosol_0 | 6.3.2.7 | fig|1165092.3.peg.1422 | -
Undecaprenyl-diphosphate phosphohydrolase | H2O + Bactoprenyl diphosphate → Phosphate + 2 H+ + Undecaprenylphosphate | cytosol_0 | 3.6.1.27 | fig|1165092.3.peg.2983 | -
UDPMurAcoyl L Ala D gamma Glu L Lys D Ala D Ala undecaprenyl phosphate phospho N acetylmuramoyl pentapeptide transferase | Undecaprenylphosphate + UDPMurAc(oyl-L-Ala-D-gamma-Glu-L-Lys-D-Ala-D-Ala) ⇌ UMP + MurAc(oyl-L-Ala-D-gamma-Glu-L-Lys-D-Ala-D-Ala)-diphospho- undecaprenol | cytosol_0 | 2.7.8.13 | fig|1165092.3.peg.1532 or RefSeq.1165092.3.ALYD01000014.CDS.43132.44088.rev | -
UDP N acetylmuramoyl L alanyl gamma D glutamyl meso 2 6 diaminopimeloyl D alanyl D alanine undecaprenyl phosphate phospho N acetylmuramoyl pentapeptide transferase | Undecaprenylphosphate + UDP-N-acetylmuramoyl-L-alanyl-D-glutamyl-6-carboxy-L-lysyl-D-alanyl- D-alanine ⇌ UMP + Undecaprenyl-diphospho-N-acetylmuramoyl-L-alanyl-D-glutamyl-meso-2-6-diaminopimeloyl-D-alanyl-D-alanine | cytosol_0 | 2.7.8.13 | fig|1165092.3.peg.1532 or RefSeq.1165092.3.ALYD01000014.CDS.43132.44088.rev | -
UDP N acetyl D glucosamine undecaprenyl diphospho N acetylmuramoyl L alanyl gamma D glutamyl meso 2 6 diaminopimeloyl D alanyl D alanine 4 beta N acetylglucosaminlytransferase | UDP-N-acetylglucosamine + Undecaprenyl-diphospho-N-acetylmuramoyl-L-alanyl-D-glutamyl-meso-2-6-diaminopimeloyl-D-alanyl-D-alanine ⇌ UDP + Undecaprenyl-diphospho-N-acetylmuramoyl--N-acetylglucosamine-L-ala-D-glu-meso-2-6-diaminopimeloyl-D-ala-D-ala | cytosol_0 | 2.4.1.227 | fig|1165092.3.peg.463 | -
UDP N acetyl D glucosamine N acetyl alpha D muramyloyl L Ala gamma D Glu L Lys D Ala D Ala diphosphoundecaprenol 4 beta N acetylglucosaminlytransferase | UDP-N-acetylglucosamine + MurAc(oyl-L-Ala-D-gamma-Glu-L-Lys-D-Ala-D-Ala)-diphospho- undecaprenol ⇌ UDP + Undecaprenyl-diphospho-N-acetylmuramoyl-(N-acetylglucosamine)-L-alanyl-gamma-D-glutamyl-L-lysyl-D-alanyl-D-alanine | cytosol_0 | 2.4.1.227 | fig|1165092.3.peg.463 | -
Undecaprenyl diphospho N acetylmuramoyl N acetylglucosamine L alanyl gamma D glutamyl L lysyl D alanyl D alanine ammonia ligase ADP forming | ATP + NH3 + Undecaprenyl-diphospho-N-acetylmuramoyl-(N-acetylglucosamine)-L-alanyl-gamma-D-glutamyl-L-lysyl-D-alanyl-D-alanine → ADP + Phosphate + H+ + Undecaprenyl-diphospho-N-acetylmuramoyl-(N-acetylglucosamine)-L-alanyl-D-isoglutaminyl-L-lysyl-D-alanyl-D-alanine | cytosol_0 | 6.3.5.- | fig|1165092.3.peg.279 | -

Genes: fig|1165092.3.peg.463, fig|1165092.3.peg.1532, RefSeq.1165092.3.ALYD01000014.CDS.43132.44088.rev, fig|1165092.3.peg.1422, fig|1165092.3.peg.279, fig|1165092.3.peg.2983

Subsystem: Peptidoglycan biosynthesis